Pathway: Butanoate metabolism - Nitrosomonas sp. Is79A3
KEGG pathway nii00650
Organism: Nitrosomonas sp. Is79A3 (Prokaryotes > Bacteria > Betaproteobacteria > Nitrosomonas)
Projected from a reference pathway through KEGG orthologs, so not all of it need apply to this organism.
Only part of this genome's gene assignments is listed here.
Class: Metabolism > Carbohydrate metabolism

## Reactions
- Acetyl-CoA <=> Acetoacetyl-CoA. 2 Acetyl-CoA <=> CoA + Acetoacetyl-CoA (R00238, EC 2.3.1.9). Catalysed by acetyl-CoA C-acetyltransferase: Nit79A3_0365.
- Succinate semialdehyde => Succinate. Succinate semialdehyde + NAD+ + H2O <=> Succinate + NADH + H+ (R00713, EC 1.2.1.16). Catalysed by succinate-semialdehyde dehydrogenase / glutarate-semialdehyde dehydrogenase: Nit79A3_1735.
- Succinate semialdehyde => Succinate. Succinate semialdehyde + NADP+ + H2O <=> Succinate + NADPH + H+ (R00714, EC 1.2.1.16, 1.2.1.79). Catalysed by succinate-semialdehyde dehydrogenase / glutarate-semialdehyde dehydrogenase: Nit79A3_1735.
- Succinate <=> Fumarate. Quinone + Succinate <=> Hydroquinone + Fumarate (R02164, EC 1.3.5.1). Catalysed by succinate dehydrogenase flavoprotein subunit: Nit79A3_2533; succinate dehydrogenase iron-sulfur subunit: Nit79A3_0845.
- Pyruvate => (S)-2-Acetolactate. (S)-2-Acetolactate + CO2 <=> 2 Pyruvate (R00226, EC 2.2.1.6). Catalysed by acetolactate synthase I/II/III large subunit: Nit79A3_0785; acetolactate synthase I/III small subunit: Nit79A3_0786.
- (S)-3-Hydroxybutanoyl-CoA <=> Acetoacetyl-CoA. (S)-3-Hydroxybutanoyl-CoA + NAD+ <=> Acetoacetyl-CoA + NADH + H+ (R01975, EC 1.1.1.35). Catalysed by 3-hydroxyacyl-CoA dehydrogenase: Nit79A3_2981.
